target_model_Cluster01_t1pks_nrps (kaist-sbml/gem): Cofactor and Prosthetic Group Biosynthesis
Organism: an organism or community that the file does not name
199 reactions and 166 genes.

reaction | equation | compartment | EC | gene rule | PMID
ADCS: 4-amino-4-deoxychorismate synthase | chorismate + L-Glutamine → 4-amino-4-deoxychorismate + L-Glutamate | cytoplasm | 2.6.1.85 | XNR_RS15045 or XNR_RS29055 | -
ADCL: 4-aminobenzoate synthase | 4-amino-4-deoxychorismate → Pyruvate + H+ + 4-Aminobenzoate | cytoplasm | 4.1.3.38 | - | -
DHPS2: dihydropteroate synthase | 6-hydroxymethyl-dihydropterin pyrophosphate + 4-Aminobenzoate → Diphosphate + Dihydropteroate | cytoplasm | 2.5.1.15 | XNR_RS17045 | -
DHFS: dihydrofolate synthase | L-Glutamate + Dihydropteroate + ATP → H+ + Phosphate + ADP + 7,8-Dihydrofolate | cytoplasm | 6.3.2.12, 6.3.2.17 | XNR_RS21450 | -
DHFR: dihydrofolate reductase | NADPH + H+ + 7,8-Dihydrofolate ⇌ 5,6,7,8-Tetrahydrofolate + NADP+ | cytoplasm | 1.5.1.3 | - | -
DXPS: 1-deoxy-D-xylulose 5-phosphate synthase | Pyruvate + Glyceraldehyde 3-phosphate + H+ → 1-deoxy-D-xylulose 5-phosphate + CO2 | cytoplasm | 2.2.1.7 | XNR_RS03805 | -
DXPRIi: 1-deoxy-D-xylulose reductoisomerase | 1-deoxy-D-xylulose 5-phosphate + NADPH + H+ → 2-C-methyl-D-erythritol 4-phosphate + NADP+ | cytoplasm | 1.1.1.267 | XNR_RS05775 | -
MEPCT: 2-C-methyl-D-erythritol 4-phosphate cytidylyltransferase | 2-C-methyl-D-erythritol 4-phosphate + CTP + H+ → Diphosphate + 4-(cytidine 5'-diphospho)-2-C-methyl-D-erythritol | cytoplasm | 2.7.7.60 | XNR_RS12740 | -
CDPMEK: 4-(cytidine 5'-diphospho)-2-C-methyl-D-erythritol kinase | 4-(cytidine 5'-diphospho)-2-C-methyl-D-erythritol + ATP → ADP + H+ + 2-phospho-4-(cytidine 5'-diphospho)-2-C-methyl-D-erythritol | cytoplasm | 2.7.1.148 | XNR_RS10350 | -
MECDPS: 2-C-methyl-D-erythritol 2,4-cyclodiphosphate synthase | 2-phospho-4-(cytidine 5'-diphospho)-2-C-methyl-D-erythritol → 2-C-methyl-D-erythritol 2,4-cyclodiphosphate + CMP | cytoplasm | 4.6.1.12 | XNR_RS12735 | -
MECDPDH2: 2C-methyl-D-erythritol 2,4 cyclodiphosphate dehydratase | NADH + 2-C-methyl-D-erythritol 2,4-cyclodiphosphate → NAD+ + 1-hydroxy-2-methyl-2-(E)-butenyl 4-diphosphate + H2O | cytoplasm | - | XNR_RS05765 | -
DMPPS: 1-hydroxy-2-methyl-2-(E)-butenyl 4-diphosphate reductase (dmpp) | H+ + 1-hydroxy-2-methyl-2-(E)-butenyl 4-diphosphate + NADH → NAD+ + H2O + Dimethylallyl diphosphate | cytoplasm | 1.17.1.2 | XNR_RS20520 | -
DMATT: dimethylallyltranstransferase | Isopentenyl diphosphate + Dimethylallyl diphosphate → Diphosphate + Geranyl diphosphate | cytoplasm | 2.5.1.1 | XNR_RS28185 or XNR_RS07705 or XNR_RS01315 or XNR_RS28980 | -
GRTT: geranyltranstransferase | Isopentenyl diphosphate + Geranyl diphosphate → Farnesyl diphosphate + Diphosphate | cytoplasm | 2.5.1.10 | XNR_RS28185 or XNR_RS07705 or XNR_RS01315 or XNR_RS28980 | -
FRTT: farnesyltranstransferase | Isopentenyl diphosphate + Farnesyl diphosphate → Geranylgeranyl diphosphate + Diphosphate | cytoplasm | 2.5.1.29 | XNR_RS28185 or XNR_RS07705 or XNR_RS01315 or XNR_RS28980 | -
GGTT: geranylgeranyltranstransferase | Isopentenyl diphosphate + Geranylgeranyl diphosphate → Diphosphate + all-trans-Pentaprenyl diphosphate | cytoplasm | 2.5.1.81 | XNR_RS18100 | -
PENTT: trans-pentaprenyltranstransferase | Isopentenyl diphosphate + all-trans-Pentaprenyl diphosphate → Diphosphate + all-trans-Hexaprenyl diphosphate | cytoplasm | - | XNR_RS18100 | -
HEXTT: trans-hexaprenyltranstransferase | Isopentenyl diphosphate + all-trans-Hexaprenyl diphosphate → all-trans-Heptaprenyl diphosphate + Diphosphate | cytoplasm | 2.5.1.- | XNR_RS18100 | -
HEPTT: trans-hexaprenyltranstransferase | Isopentenyl diphosphate + all-trans-Heptaprenyl diphosphate → all-trans-Octaprenyl diphosphate + Diphosphate | cytoplasm | - | XNR_RS18100 | -
OCTTT: trans-octaprenyltranstransferase | Isopentenyl diphosphate + all-trans-Octaprenyl diphosphate → Diphosphate + all-trans-Nonaprenyl diphosphate | cytoplasm | - | XNR_RS18100 | -
DHNANT4: 1,4-dihydroxy-2-naphthoate nonaprenyltransferase | all-trans-Nonaprenyl diphosphate + 1,4-Dihydroxy-2-naphthoate + H+ → CO2 + Diphosphate + 2-Demethylmenaquinol 9 | cytoplasm | - | - | -
AMMQLT9: S-adenosylmethione:2-demthylmenaquinole methyltransferase (menaquinone 9) | S-Adenosyl-L-methionine + 2-Demethylmenaquinol 9 → Menaquinol 9 + H+ + S-Adenosyl-L-homocysteine | cytoplasm | - | XNR_RS17960 | -
HEMEOS: Heme O synthase | Farnesyl diphosphate + H2O + Protoheme → Diphosphate + Heme O | cytoplasm | 2.5.1.- | XNR_RS24420 | -
HEMEAS: Heme A synthase | H2O + Heme O → Heme A + 4 H+ | cytoplasm | 1.3 | XNR_RS24435 | -
UDCPDPS: Undecaprenyl diphosphate synthase | 8 Isopentenyl diphosphate + Farnesyl diphosphate → 8 Diphosphate + Undecaprenyl diphosphate | cytoplasm | 2.5.1, 2.5.1.31, 2.5.1. | XNR_RS20370 or XNR_RS21860 | -
IPDDI: isopentenyl-diphosphate D-isomerase | Isopentenyl diphosphate ⇌ Dimethylallyl diphosphate | cytoplasm | 5.3.3.2 | XNR_RS01375 | -
IPDPS: 1-hydroxy-2-methyl-2-(E)-butenyl 4-diphosphate reductase (ipdp) | NADH + H+ + 1-hydroxy-2-methyl-2-(E)-butenyl 4-diphosphate → H2O + Isopentenyl diphosphate + NAD+ | cytoplasm | 1.17.1.2 | XNR_RS20520 | -
THZPSN3: thiazole phosphate synthesis | dehydroglycine + H+ + 1-deoxy-D-xylulose 5-phosphate + IscS with bound sulfur + ATP + NADPH → AMP + 4-Methyl-5-(2-phosphoethyl)-thiazole + CO2 + IscS sulfur acceptor protein + Diphosphate + NADP+ + 2 H2O | cytoplasm | - | SCO2108 and XNR_RS23390 and XNR_RS06665 | -
TMPPP: thiamine-phosphate diphosphorylase | 4-Methyl-5-(2-phosphoethyl)-thiazole + H+ + 2-Methyl-4-amino-5-hydroxymethylpyrimidine diphosphate → Thiamin monophosphate + Diphosphate | cytoplasm | 2.5.1.3 | XNR_RS23645 | -
TMPK: thiamine-phosphate kinase | ATP + Thiamin monophosphate → Thiamine diphosphate + ADP | cytoplasm | 2.7.4.16 | XNR_RS06175 | -
ICYSDS: ISC/NIF Cysteine desulfuration | L-Cysteine + IscS sulfur acceptor protein → L-Alanine + IscS with bound sulfur | cytoplasm | - | XNR_RS23390 or XNR_RS06665 | -
ALATA_L2: alanine transaminase | L-Alanine + Pyridoxal 5'-phosphate → Pyridoxamine 5'-phosphate + Pyruvate | cytoplasm | - | XNR_RS00430 or XNR_RS06735 | -
PYAM5PO: pyridoxamine 5'-phosphate oxidase | Pyridoxamine 5'-phosphate + O2 + H2O → Hydrogen peroxide + Pyridoxal 5'-phosphate + Ammonium | cytoplasm | 1.4.3.5 | XNR_RS11260 | -
ALATA_D2: D-alanine transaminase | Pyridoxal 5'-phosphate + D-Alanine → Pyridoxamine 5'-phosphate + Pyruvate | cytoplasm | - | XNR_RS00430 or XNR_RS06735 | -
AOXSr2: 8-amino-7-oxononanoate synthase | L-Alanine + Pimeloyl-[acyl-carrier protein] → 8-Amino-7-oxononanoate + acyl carrier protein + CO2 | cytoplasm | 2.3.1.47 | XNR_RS27585 or XNR_RS29345 or XNR_RS00095 | -
AMAOTr: adenosylmethionine-8-amino-7-oxononanoate transaminase | 8-Amino-7-oxononanoate + S-Adenosyl-L-methionine ⇌ 7,8-Diaminononanoate + S-Adenosyl-4-methylthio-2-oxobutanoate | cytoplasm | 2.6.1.62 | XNR_RS13715 or XNR_RS19335 or XNR_RS27575 or XNR_RS05895 | -
DBTS: dethiobiotin synthase | 7,8-Diaminononanoate + CO2 + ATP → 3 H+ + Dethiobiotin + ADP + Phosphate | cytoplasm | 6.3.3.3 | XNR_RS27570 | -
BTS5: Biotin synthase | [2Fe-2S] iron-sulfur cluster + S-Adenosyl-L-methionine + Dethiobiotin → Biotin + [2Fe-1S] desulfurated iron-sulfur cluster + H+ + L-Methionine + 5'-Deoxyadenosine | cytoplasm | - | XNR_RS27580 | -
S2FE2SR: SUF [2Fe-2S] regeneration | SufBCD scaffold complex + [2Fe-1S] desulfurated iron-sulfur cluster + ATP + SufSE with bound sulfur + H2O → SufSE sulfur acceptor complex + 5 H+ + SufBCD with bound [2Fe-2S] cluster + ADP + Phosphate | cytoplasm | - | XNR_RS23445 and XNR_RS24475 and XNR_RS24470 and XNR_RS24460 and XNR_RS24455 | -
S2FE2SS2: SUF [2Fe-2S] Synthesis II | FADH2 + ATP + 2 SufSE with bound sulfur + 2 Fe2+ + SufBCD with bound [2Fe-2S] cluster + H2O → 2 SufSE sulfur acceptor complex + 7 H+ + ADP + SufBCD with two bound [2Fe-2S] clusters + FAD + Phosphate | cytoplasm | - | XNR_RS23445 and XNR_RS24475 and XNR_RS24470 and XNR_RS24460 and XNR_RS24455 | -
S4FE4SR: SUF [4Fe-4S] Reduction | FADH2 + 2 H+ + SufBCD with two bound [2Fe-2S] clusters → SufBCD with bound [4Fe-4S] cluster + FAD | cytoplasm | - | XNR_RS24470 and XNR_RS24460 and XNR_RS24455 | -
S4FE4ST: SUF [4Fe-4S] Transfer | 4 H+ + SufBCD with bound [4Fe-4S] cluster → [4Fe-4S] iron-sulfur cluster + SufBCD scaffold complex | cytoplasm | - | XNR_RS24470 and XNR_RS24460 and XNR_RS24455 | -
LIPOS: Lipoate synthase | 2 S-Adenosyl-L-methionine + [4Fe-4S] iron-sulfur cluster + NAD+ + octanoate (protein bound) → [2Fe-2S] iron-sulfur cluster + lipoate (protein bound) + 2 L-Methionine + 2 Fe2+ + 2 5'-Deoxyadenosine + NADH | cytoplasm | - | XNR_RS23215 | -
5DOAN: 5'-deoxyadenosine nuclosidase | H2O + 5'-Deoxyadenosine → Adenine + 5'-deoxyribose | cytoplasm | - | - | -
FCLT: Ferrochelatase | Protoporphyrin + Fe2+ → 2 H+ + Protoheme | cytoplasm | 4.99.1.1 | XNR_RS05015 | -
S2FE2SS: SUF [2Fe-2S] Synthesis | SufBCD scaffold complex + FADH2 + 2 SufSE with bound sulfur + 2 Fe2+ + ATP + H2O → 2 SufSE sulfur acceptor complex + ADP + 7 H+ + FAD + SufBCD with bound [2Fe-2S] cluster + Phosphate | cytoplasm | - | XNR_RS23445 and XNR_RS24475 and XNR_RS24470 and XNR_RS24460 and XNR_RS24455 | -
S2FE2ST: SUF [2Fe-2S] Transfer | SufBCD with bound [2Fe-2S] cluster + 4 H+ → SufBCD scaffold complex + [2Fe-2S] iron-sulfur cluster | cytoplasm | - | XNR_RS24470 and XNR_RS24460 and XNR_RS24455 | -
SCYSDS: SUF Cysteine desulfuration | SufSE sulfur acceptor complex + L-Cysteine → L-Alanine + SufSE with bound sulfur | cytoplasm | - | XNR_RS23445 or XNR_RS24475 | -
SHCHF: sirohydrochlorin ferrochelatase | sirohydrochlorin + Fe2+ → Siroheme + 3 H+ | cytoplasm | 4.99.1.4 | XNR_RS26250 | -
BACCL: biotin-[acetyl-CoA-carboxylase] ligase | ATP + H+ + Biotin → Biotinyl-5'-AMP + Diphosphate | cytoplasm | 6.2.1.11, 6.3.4.10, 6.3.4.11 | XNR_RS19925 | -
ACPpds: acyl-carrier-protein phosphodiesterase | acyl carrier protein + H2O → apoprotein + H+ + Pantetheine 4'-phosphate | cytoplasm | 3.1.4.14 | XNR_RS15095 | -
ACPS1: acyl-carrier protein synthase | apoprotein + CoA → acyl carrier protein + H+ + Adenosine 3',5'-bisphosphate | cytoplasm | 2.7.8.7 | XNR_RS18690 | -
PTPATi: pantetheine-phosphate adenylyltransferase | ATP + Pantetheine 4'-phosphate + H+ → Diphosphate + Dephospho-CoA | cytoplasm | 2.7.7.3 | XNR_RS06145 | -
DPCOAK: dephospho-CoA kinase | Dephospho-CoA + ATP → ADP + CoA + H+ | cytoplasm | 2.7.1.24 | XNR_RS24200 | -
MOADSUx: MoaD sulfuration (nadh, assumed) | MoaD Protein with bound AMP + IscS with bound sulfur + NADH → AMP + NAD+ + IscS sulfur acceptor protein + MoaD Protein with thiocarboxylate | cytoplasm | - | XNR_RS07955 and XNR_RS00585 and XNR_RS23390 and XNR_RS06665 | -
MPTS: molybdopterin synthase | cyclic pyranopterin monophosphate + Cu2+ + 2 MoaD Protein with thiocarboxylate → 5 H+ + molybdopterin + 2 MoaD Protein with carboxylate | cytoplasm | - | XNR_RS07955 or XNR_RS00585 | -
MPTSS: molybdopterin synthase sulfurylase | ATP + H+ + MoaD Protein with carboxylate → Diphosphate + MoaD Protein with bound AMP | cytoplasm | - | XNR_RS08070 or XNR_RS02885 | -
MPTAT: molybdopterin adenylyltransferase | molybdopterin + H+ + ATP → adenylated molybdopterin + Diphosphate | cytoplasm | 2.7.7.75 | XNR_RS10555 | -
BMOCOS: bis-molybdenum cofactor synthase | adenylated molybdopterin + molybdenum cofactor → bis-molybdenum cofactor + AMP + Cu2+ | cytoplasm | - | XNR_RS10565 | -
BMOGDS1: bis-molybdopterin guanine dinucleotide synthase (single GDP) | bis-molybdenum cofactor + H+ + GTP → Diphosphate + bis-molybdopterin mono-guanine dinucleotide | cytoplasm | - | XNR_RS15160 | -
BMOGDS2: bis-molybdopterin guanine dinucleotide synthase | GTP + bis-molybdopterin mono-guanine dinucleotide + H+ → bis-molybdopterin guanine dinucleotide + Diphosphate | cytoplasm | - | XNR_RS15160 | -
BWCOS: tungsten bispterin cofactor synthase | tungsten binding cofactor + adenylated molybdopterin → Cu2+ + AMP + tungsten bispterin cofactor | cytoplasm | - | XNR_RS10565 | -
BWCOGDS1: tungsten bispterin guanine dinucleotide synthase (single GDP) | GTP + tungsten bispterin cofactor + H+ → Diphosphate + tungsten bispterin cofactor mono-guanine dinucleotide | cytoplasm | - | XNR_RS15160 | -
BWCOGDS2: tungsten bispterin guanine dinucleotide synthase | GTP + H+ + tungsten bispterin cofactor mono-guanine dinucleotide → Diphosphate + tungsten bispterin cofactor guanine dinucleotide | cytoplasm | - | XNR_RS15160 | -
MOCOS: molybdenum cofactor synthase | Molybdate + 2 H+ + adenylated molybdopterin → Cu2+ + molybdenum cofactor + H2O + AMP | cytoplasm | - | XNR_RS10565 | -
MOGDS: molybdopterin guanine dinucleotide synthase | GTP + molybdenum cofactor + H+ → molybdopterin guanine dinucleotide + Diphosphate | cytoplasm | - | XNR_RS15160 | -
WCOS: tungsten pterin cofactor synthase | adenylated molybdopterin + 2 H+ + tungstate → Cu2+ + AMP + tungsten binding cofactor + H2O | cytoplasm | - | XNR_RS10565 | -
GLUTRS: Glutamyl-tRNA synthetase | L-Glutamate + ATP + tRNA (Glu) → AMP + L-Glutamyl-tRNA(Glu) + Diphosphate | cytoplasm | 6.1.1, 6.1.1.17, 6.1.1.24 | XNR_RS06280 | -
GLUTRR: glutamyl-tRNA reductase | L-Glutamyl-tRNA(Glu) + H+ + NADPH → L-Glutamate 1-semialdehyde + tRNA (Glu) + NADP+ | cytoplasm | 1.2.1.70 | XNR_RS17505 | -
G1SAT: glutamate-1-semialdehyde aminotransferase | L-Glutamate 1-semialdehyde ⇌ 5-Amino-4-oxopentanoate | cytoplasm | 5.4.3.8 | XNR_RS17625 | -
PPBNGS: porphobilinogen synthase | 2 5-Amino-4-oxopentanoate → Porphobilinogen + H+ + 2 H2O | cytoplasm | 4.2.1.24 | XNR_RS17520 | -
HMBS: hydroxymethylbilane synthase | H2O + 4 Porphobilinogen → Hydroxymethylbilane + 4 Ammonium | cytoplasm | 2.5.1.61, 4.3.1.8 | XNR_RS17510 | -
UPP3S: uroporphyrinogen-III synthase | Hydroxymethylbilane → Uroporphyrinogen III + H2O | cytoplasm | 4.2.1.75 | XNR_RS17515 | -
UPP3MT: uroporphyrinogen methyltransferase | 2 S-Adenosyl-L-methionine + Uroporphyrinogen III → dihydrosirohydrochlorin + H+ + 2 S-Adenosyl-L-homocysteine | cytoplasm | 2.1.1.107 | XNR_RS26250 | -
PC20M: precorrin-2 C20-methyltransferase | S-Adenosyl-L-methionine + dihydrosirohydrochlorin → H+ + Precorrin 3A + S-Adenosyl-L-homocysteine | cytoplasm | 2.1.1.130 | SCO1853 | -
PC3BS: precorrin-3B synthase | Precorrin 3A + 0.5 O2 + H+ → Precorrin 3B | cytoplasm | - | - | -
PC17M: precorrin-3B C17-methyltransferase | S-Adenosyl-L-methionine + Precorrin 3B → Precorrin 4 + 3 H+ + S-Adenosyl-L-homocysteine | cytoplasm | 2.1.1.131 | XNR_RS23125 | -
PC11M: precorrin-4 C11-methyltransferase | S-Adenosyl-L-methionine + Precorrin 4 → S-Adenosyl-L-homocysteine + H+ + Precorrin 5 | cytoplasm | 2.1.1.133 | XNR_RS23135 | -
PC6AS: precorrin-6A synthase | S-Adenosyl-L-methionine + Precorrin 5 + H2O → Precorrin 6A + H+ + S-Adenosyl-L-homocysteine + Acetate | cytoplasm | - | XNR_RS27860 | -
PC6AR: precorrin-6A reductase | H+ + NADPH + Precorrin 6A → Precorrin 6B + NADP+ | cytoplasm | 1.3.1.54 | XNR_RS23130 | -
PC6YM: precorrin-6Y C5,15-methyltransferase (decarboxylating) | 2 S-Adenosyl-L-methionine + Precorrin 6B → 2 H+ + Precorrin 8 + CO2 + 2 S-Adenosyl-L-homocysteine | cytoplasm | 2.1.1.132 | XNR_RS26240 | -
PC8XM: precorrin-8X methylmutase | H+ + Precorrin 8 → Hydrogenobyrinate | cytoplasm | 5.4.99.61 | XNR_RS23120 | -
HBADAS: hydrogenobyrinic acid a,c-diamide synthase (glutamine-hydrolysing) | 2 L-Glutamine + 2 ATP + Hydrogenobyrinate + H2O → 2 L-Glutamate + 2 H+ + Hydrogenobyrinate a,c diamide + 2 ADP + Diphosphate | cytoplasm | - | XNR_RS24610 | -
OHPBAT: O-Phospho-4-hydroxy-L-threonine:2-oxoglutarate aminotransferase | L-Glutamate + 2-Oxo-3-hydroxy-4-phosphobutanoate ⇌ O-Phospho-4-hydroxy-L-threonine + 2-Oxoglutarate | cytoplasm | 2.6.1.52 | XNR_RS11375 | -
4HTHRS: 4-Hydroxy-L-threonine synthase | O-Phospho-4-hydroxy-L-threonine + H2O → 4-Hydroxy-L-threonine + Phosphate | cytoplasm | 4.2.3, 4.2.3.1 | XNR_RS07330 or XNR_RS11895 | -
COCHL: cobaltochelatase | Hydrogenobyrinate a,c diamide + H2O + ATP + Co2+ → Cob(II)yrinate a,c diamide + 2 H+ + ADP + Phosphate | cytoplasm | 6.6.1.2 | XNR_RS23110 | -
CYRDAR: cob(II)yrinic acid a,c-diamide reductase | 2 Cob(II)yrinate a,c diamide + NADH → H+ + 2 Cob(I)yrinate a,c diamide + NAD+ | cytoplasm | - | - | -
CYRDAAT: cob(I)yrinic acid a,c-diamide adenosyltransferase | ATP + Cob(I)yrinate a,c diamide + H+ → Adenosyl cobyrinate diamide + Inorganic triphosphate | cytoplasm | 2.5.1.17 | XNR_RS24615 | -
ADCYRS: adenosylcobyric acid synthase (glutamine-hydrolysing) | Adenosyl cobyrinate diamide + 4 L-Glutamine + 4 H2O + 4 ATP → 4 L-Glutamate + adenosyl-cobyric acid + 4 H+ + 4 ADP + 4 Phosphate | cytoplasm | 6.3.5.10 | XNR_RS24625 | -
ADCPS1: adenosylcobinamide-phosphate synthase | adenosyl-cobyric acid + 1-Aminopropan-2-ol + ATP → H+ + ADP + Adenosyl cobinamide + Phosphate | cytoplasm | 6.3.1.10 | XNR_RS24630 | -
ADOCBIK: Adenosyl cobinamide kinase | ATP + Adenosyl cobinamide → Adenosyl cobinamide phosphate + H+ + ADP | cytoplasm | 2.7.1.156 | XNR_RS23315 | -
ACBIPGT: Adenosyl cobinamide phosphate guanyltransferase | Adenosyl cobinamide phosphate + H+ + GTP → Diphosphate + Adenosine-GDP-cobinamide | cytoplasm | 2.7.7.62 | XNR_RS23315 | -
ADOCBLS: Adenosylcobalamin 5'-phosphate synthase | N1-(alpha-D-ribosyl)-5,6-dimethylbenzimidazole + Adenosine-GDP-cobinamide → Adenosylcobalamin + H+ + GMP | cytoplasm | 2.7.8.26 | XNR_RS23295 | -
CBIAT: Cobinamide adenyltransferase | ATP + Cobinamide + H+ ⇌ Inorganic triphosphate + Adenosyl cobinamide | cytoplasm | 2.5.1.17 | XNR_RS24615 | -
ADCPS2: adenosylcobinamide-phosphate synthase | D-1-Aminopropan-2-ol O-phosphate + adenosyl-cobyric acid + ATP → H+ + Adenosyl cobinamide phosphate + ADP + Phosphate | cytoplasm | 6.3.1.10 | XNR_RS24630 | -
SHCHD2: sirohydrochlorin dehydrogenase (NAD) | dihydrosirohydrochlorin + NAD+ → sirohydrochlorin + NADH + H+ | cytoplasm | 1.3.1.76 | XNR_RS26250 | -
UPPDC1: uroporphyrinogen decarboxylase (uroporphyrinogen III) | Uroporphyrinogen III + 4 H+ → 4 CO2 + Coproporphyrinogen III | cytoplasm | 4.1.1.37 | XNR_RS03755 | -
CPPPGO2: Oxygen Independent coproporphyrinogen-III oxidase | 2 S-Adenosyl-L-methionine + Coproporphyrinogen III → 2 5'-Deoxyadenosine + 2 CO2 + 2 L-Methionine + Protoporphyrinogen IX | cytoplasm | 1.3.98.3, 1.3.99.22 | XNR_RS21680 | -
PPPGO: protoporphyrinogen oxidase (aerobic) | Protoporphyrinogen IX + 1.5 O2 → 3 H2O + Protoporphyrin | cytoplasm | 1.3.3.4 | XNR_RS03740 | -
AHMMPS: 4-amino-5-hydroxymethyl-2-methylpyrimidine synthetase | 5-amino-1-(5-phospho-D-ribosyl)imidazole + 2 H+ → 4-Amino-5-hydroxymethyl-2-methylpyrimidine + Phosphate + Glycolaldehyde | cytoplasm | - | XNR_RS14590 | -
HMPK1: hydroxymethylpyrimidine kinase (ATP) | ATP + 4-Amino-5-hydroxymethyl-2-methylpyrimidine → 4-Amino-2-methyl-5-phosphomethylpyrimidine + H+ + ADP | cytoplasm | 2.7.1.49 | XNR_RS06170 | -
PMPK: phosphomethylpyrimidine kinase | ATP + 4-Amino-2-methyl-5-phosphomethylpyrimidine → 2-Methyl-4-amino-5-hydroxymethylpyrimidine diphosphate + ADP | cytoplasm | 2.7.4.7 | XNR_RS06170 | -
HMPK2: hydroxymethylpyrimidine kinase (CTP) | CTP + 4-Amino-5-hydroxymethyl-2-methylpyrimidine → 4-Amino-2-methyl-5-phosphomethylpyrimidine + H+ + CDP | cytoplasm | - | XNR_RS06170 | -
HMPK3: hydroxymethylpyrimidine kinase (UTP) | UTP + 4-Amino-5-hydroxymethyl-2-methylpyrimidine → 4-Amino-2-methyl-5-phosphomethylpyrimidine + UDP + H+ | cytoplasm | - | XNR_RS06170 | -
HMPK4: hydroxymethylpyrimidine kinase (GTP) | 4-Amino-5-hydroxymethyl-2-methylpyrimidine + GTP → 4-Amino-2-methyl-5-phosphomethylpyrimidine + GDP + H+ | cytoplasm | - | XNR_RS06170 | -
DHNPA2r: dihydroneopterin aldolase reversible | Dihydroneopterin ⇌ 6-hydroxymethyl dihydropterin + Glycolaldehyde | cytoplasm | 4.1.2.25 | XNR_RS17035 | -
HPPK2: 6-hydroxymethyl-dihydropterin pyrophosphokinase | 6-hydroxymethyl dihydropterin + ATP → 6-hydroxymethyl-dihydropterin pyrophosphate + H+ + AMP | cytoplasm | 2.7.6.3 | XNR_RS17030 | -
ASP1DC: aspartate 1-decarboxylase | L-Aspartate + H+ → CO2 + beta-Alanine | cytoplasm | 4.1.1.11, 4.1.1.15 | XNR_RS18455 and XNR_RS00570 and XNR_RS22795 | -
PANTS: pantothenate synthase | beta-Alanine + ATP + (R)-Pantoate → (R)-Pantothenate + H+ + AMP + Diphosphate | cytoplasm | 6.3.2.1 | XNR_RS17225 | -
PNTK: pantothenate kinase | ATP + (R)-Pantothenate → H+ + D-4'-Phosphopantothenate + ADP | cytoplasm | 2.7.1.33 | XNR_RS17240 | -
PPNCL2: phosphopantothenate-cysteine ligase | D-4'-Phosphopantothenate + L-Cysteine + CTP → H+ + N-((R)-4-Phosphopantothenoyl)-L-cysteine + Diphosphate + CMP | cytoplasm | 6.3.2.5 | XNR_RS26640 | -
PPCDC: phosphopantothenoylcysteine decarboxylase | N-((R)-4-Phosphopantothenoyl)-L-cysteine + H+ → CO2 + Pantetheine 4'-phosphate | cytoplasm | 4.1.1.36 | XNR_RS26640 | -
ASPO5: L-aspartate oxidase | L-Aspartate + Fumarate → H+ + Iminoaspartate + Succinate | cytoplasm | 1.5.99 | XNR_RS19485 or XNR_RS17230 | -
QULNS: quinolinate synthase | Iminoaspartate + Dihydroxyacetone phosphate → Phosphate + Quinolinate + 2 H2O | cytoplasm | 2.5.1.72 | XNR_RS23360 | -
NNDPR: nicotinate-nucleotide diphosphorylase (carboxylating) | Quinolinate + 2 H+ + 5-Phospho-alpha-D-ribose 1-diphosphate → CO2 + Nicotinate D-ribonucleotide + Diphosphate | cytoplasm | 2.4.2.19 | XNR_RS17235 | -
NNDMBRT: Nicotinate-nucleotide dimethylbenzimidazole phosphoribosyltransferase | 5,6-Dimethylbenzimidazole + Nicotinate D-ribonucleotide → Nicotinate + H+ + N1-(5-Phospho-alpha-D-ribosyl)-5,6-dimethylbenzimidazole | cytoplasm | 2.4.2.21 | XNR_RS23305 or XNR_RS26245 | -
RZ5PP: alpha-ribazole 5-phosphate phosphatase | N1-(5-Phospho-alpha-D-ribosyl)-5,6-dimethylbenzimidazole + H2O → N1-(alpha-D-ribosyl)-5,6-dimethylbenzimidazole + Phosphate | cytoplasm | 3.1.3.73 | - | -
NAMNPP: nicotinic acid mononucleotide pyrophosphorylase | 5-Phospho-alpha-D-ribose 1-diphosphate + ATP + Nicotinate + H2O → Nicotinate D-ribonucleotide + ADP + Diphosphate + Phosphate | cytoplasm | 6.3.4.21 | XNR_RS08885 | -
ASPO6: L-aspartate oxidase | O2 + L-Aspartate → H+ + Hydrogen peroxide + Iminoaspartate | cytoplasm | 1.4.3.16 | XNR_RS19485 or XNR_RS17230 | -
CFL: chorismate futalosine-lyase | chorismate + H+ + Inosine + Phosphoenolpyruvate → futalosine + CO2 + Pyruvate + H2O + Phosphate | cytoplasm | - | XNR_RS17770 | -
FUTALH: futalosine hydrolase | futalosine + H2O → Hypoxanthine + de-Hypoxanthine futalosine | cytoplasm | - | XNR_RS11540 | -
DHFUTALS: de-hypoxanthine futalosine synthase | de-Hypoxanthine futalosine + NAD+ → NADH + Cyclic de-hypoxanthine futalosine + H+ | cytoplasm | - | XNR_RS17950 or XNR_RS17690 or XNR_RS11045 | -
DHNAS: 1,4-dihydroxy-6-naphthoate synthase | Cyclic de-hypoxanthine futalosine → 1,4-Dihydroxy-6-naphthoate + D-Glyceraldehyde | cytoplasm | - | XNR_RS11545 | -
DHNAI: 1,4-dihydroxynaphthoate isomerization (hypothetical reaction) | 1,4-Dihydroxy-6-naphthoate → 1,4-Dihydroxy-2-naphthoate | cytoplasm | - | - | -
CPC3MT: cobalt-precorrin-3B C17-methyltransferase | cobalt-precorrin 3 + S-Adenosyl-L-methionine → cobalt-precorrin 4 + S-Adenosyl-L-homocysteine | cytoplasm | 2.1.1.131 | XNR_RS23125 | -
CPC4MT: cobalt-precorrin-4 C11-methyltransferase | S-Adenosyl-L-methionine + cobalt-precorrin 4 → cobalt-precorrin 5 + H+ + S-Adenosyl-L-homocysteine | cytoplasm | 2.1.1.133 | XNR_RS23135 | -
CPC5MT: cobalt-precorrin-5 C1-methyltransferase | S-Adenosyl-L-methionine + cobalt-precorrin 5 + H2O → H+ + cobalt-precorrin 6 + S-Adenosyl-L-homocysteine + Acetaldehyde | cytoplasm | 2.1.1.- | XNR_RS23125 | -
CPC6R: cobalt-precorrin-6A reductase | cobalt-precorrin 6 + H+ + NADPH → NADP+ + cobalt-dihydro-precorrin 6 | cytoplasm | 1.3.1.54 | XNR_RS23130 | -
CPC8MM: cobalt-precorrin-8X methylmutase | cobalt-precorrin 8 ⇌ Cobyrinic acid | cytoplasm | 5.4.99.60 | XNR_RS23120 | -
CYRDAS: Cob(II)yrinate a,c-diamide synthase (glutamine-hydrolysing) | Cobyrinic acid + 2 L-Glutamine + H2O + 2 ATP → 2 L-Glutamate + Cob(II)yrinate a,c diamide + H+ + Diphosphate + 2 ADP | cytoplasm | - | XNR_RS24610 | -
CPMPS: cyclic pyranopterin monophosphate synthase | GTP + H2O → Diphosphate + cyclic pyranopterin monophosphate | cytoplasm | 4.1.99.18 | XNR_RS24760 and XNR_RS00595 and XNR_RS10560 | -
DB4PS: 3,4-Dihydroxy-2-butanone-4-phosphate synthase | D-Ribulose 5-phosphate → Formate + H+ + 3,4-dihydroxy-2-butanone 4-phosphate | cytoplasm | 4.1.99.12 | XNR_RS26810 | -
RBFSa: riboflavin synthase | 4-(1-D-Ribitylamino)-5-aminouracil + 3,4-dihydroxy-2-butanone 4-phosphate → Phosphate + 2 H2O + 6,7-Dimethyl-8-(1-D-ribityl)lumazine | cytoplasm | 2.5.1.78, 2.5.1.9 | XNR_RS26815 | -
RBFSb: riboflavin synthase | 2 6,7-Dimethyl-8-(1-D-ribityl)lumazine → 4-(1-D-Ribitylamino)-5-aminouracil + Riboflavin | cytoplasm | 2.5.1.9 | XNR_RS26800 | -
FLVR: flavin reductase | Riboflavin + NADPH + H+ → NADP+ + Reduced riboflavin | cytoplasm | 1.5.1.30, 1.5.1.41 | XNR_RS03500 | -
RBFK: riboflavin kinase | ATP + Riboflavin → ADP + H+ + FMN | cytoplasm | 2.7.1.26 | XNR_RS05655 | -
FMNAT: FMN adenylyltransferase | ATP + FMN + H+ → Diphosphate + FAD | cytoplasm | 2.7.7.2 | XNR_RS05655 | -
FMNRx: FMN reductase | NADH + H+ + FMN → Reduced FMN + NAD+ | cytoplasm | 1.5.1.-, 1.5.1.36, 1.5.1.39 | XNR_RS17605 | -
DMBZIDS: 5,6-dimethylbenzimidazole synthase | O2 + Reduced FMN → 5,6-Dimethylbenzimidazole + D-Erythrose 4-phosphate + Dialuric acid | cytoplasm | - | - | -
E4PD: Erythrose 4-phosphate dehydrogenase | NAD+ + H2O + D-Erythrose 4-phosphate ⇌ 2 H+ + NADH + 4-Phospho-D-erythronate | cytoplasm | 1.2.1.72 | XNR_RS18685 or XNR_RS24365 or XNR_RS04740 or XNR_RS18685 or XNR_RS24365 or XNR_RS04740 | -
FMNRx2: FMN reductase | NADPH + FMN + H+ → Reduced FMN + NADP+ | cytoplasm | 1.5.1.-, 1.5.1.38, 1.5.1.39 | XNR_RS17605 | -
DNADDP: Deaminido NAD diphosphatase | Deamino-NAD+ + H2O → 2 H+ + AMP + Nicotinate D-ribonucleotide | cytoplasm | 3.6.1.22, 3.6.1.9 | XNR_RS08030 | -
DXYLK: 1-Deoxy-D-xylulose kinase | ATP + 1-deoxy-D-xylulose → H+ + ADP + 1-deoxy-D-xylulose 5-phosphate | cytoplasm | 2.7.1 | XNR_RS22150 or XNR_RS00955 | -
FADRx2: FAD reductase | H+ + NADPH + FAD → FADH2 + NADP+ | cytoplasm | 1.5.1.30, 1.5.1.45 | XNR_RS03500 | -
GDPDPK: GDP diphosphokinase | ATP + GDP → H+ + Guanosine 3',5'-bis(diphosphate) + AMP | cytoplasm | 2.7.6.5 | XNR_RS26470 or XNR_RS05305 | -
PPGPPDP: guanosine-3',5'-bis(diphosphate) 3'-diphosphatase | Guanosine 3',5'-bis(diphosphate) + H2O → GDP + Diphosphate | cytoplasm | 3.1.7.2 | XNR_RS26470 or XNR_RS05305 | -
GTHRDH: glutathione hydralase | H2O + Reduced glutathione → L-Glutamate + Cys-Gly | cytoplasm | - | XNR_RS02430 or XNR_RS02380 or XNR_RS02380 | -
GTPCI: GTP cyclohydrolase I | H2O + GTP → Formate + H+ + 2-Amino-4-hydroxy-6-(erythro-1,2,3-trihydroxypropyl)dihydropteridine triphosphate | cytoplasm | 3.5.4.16 | XNR_RS17020 | -
AKP1: alkaline phosphatase (Dihydroneopterin) | 2-Amino-4-hydroxy-6-(erythro-1,2,3-trihydroxypropyl)dihydropteridine triphosphate + 3 H2O → 3 Phosphate + Dihydroneopterin + 2 H+ | cytoplasm | 3.1.3.1 | XNR_RS23830 or XNR_RS04315 or XNR_RS23830 or XNR_RS04315 | -
DHNPTE: Dihydroneopterin epimerase | Dihydroneopterin ⇌ Dihydromonapterin | cytoplasm | - | XNR_RS17035 | -
GTPCII2: GTP cyclohydrolase II (25drapp) | GTP + 3 H2O → Formate + 2 H+ + 2,5-Diamino-6-(ribosylamino)-4-(3H)-pyrimidinone 5'-phosphate + Diphosphate | cytoplasm | 3.5.4.25 | XNR_RS26810 | -
DHPPDA2: diaminohydroxyphosphoribosylaminopryrimidine deaminase (25drapp) | 2,5-Diamino-6-(ribosylamino)-4-(3H)-pyrimidinone 5'-phosphate + H2O + H+ → Ammonium + 5-Amino-6-(5'-phosphoribosylamino)uracil | cytoplasm | 3.5.4.26 | XNR_RS26795 | -
APRAUR: 5-amino-6-(5-phosphoribosylamino)uracil reductase | H+ + 5-Amino-6-(5'-phosphoribosylamino)uracil + NADPH → 5-Amino-6-(5'-phosphoribitylamino)uracil + NADP+ | cytoplasm | 1.1.1.193 | XNR_RS26795 or SCO4106 | -
PMDPHT: pyrimidine phosphatase | H2O + 5-Amino-6-(5'-phosphoribitylamino)uracil → 4-(1-D-Ribitylamino)-5-aminouracil + Phosphate | cytoplasm | 3.1.3.-, 3.1.3.104 | - | -
GTPCIII2: GTP cyclohydrolase III (2a5farapp) | GTP + 2 H2O → 2-Amino-5-formylamino-6-(5-phospho-D-ribosylamino)pyrimidin-4(3H)-one + H+ + Diphosphate | cytoplasm | - | XNR_RS26810 | -
GTPDPK: GTP diphosphokinase | GTP + ATP → Guanosine 3'-diphosphate 5'-triphosphate + H+ + AMP | cytoplasm | 2.7.6.5 | XNR_RS26470 or XNR_RS05305 | -
GDPTPDP: guanosine 3'-diphosphate 5'-triphosphate 3'-diphosphatase | H2O + Guanosine 3'-diphosphate 5'-triphosphate → GTP + Diphosphate | cytoplasm | 3.1.7.2 | XNR_RS26470 or XNR_RS05305 | -
GTPDPDP: guanosine-5'-triphosphate,3'-diphosphate diphosphatase | Guanosine 3'-diphosphate 5'-triphosphate + H2O → Phosphate + Guanosine 3',5'-bis(diphosphate) + H+ | cytoplasm | 3.6.1.11, 3.6.1.40 | XNR_RS09930 | -
IACGAMS2: 1L-myo-inositol 2-Acetamido-2-deoxy-D-glucopyranoside synthesis (UDP-GlcNAc) | UDP-N-acetyl-D-glucosamine + 1L-myo-Inositol 1-phosphate + H2O → 1D-myo-inositol 2-Acetamido-2-deoxy-D-glucopyranoside + H+ + UDP + Phosphate | cytoplasm | - | XNR_RS16770 | -
IGAMD: 1L-myo-inositol 2-Acetamido-2-deoxy-D-glucopyranoside deacetylase | H2O + 1D-myo-inositol 2-Acetamido-2-deoxy-D-glucopyranoside → Acetate + 1D-myo-inositol 2-deoxy-D-glucopyranoside | cytoplasm | - | XNR_RS08370 | -
CIGAMS: cys-1L-myo-inositol 2-deoxy-D-glucopyranoside synthase | L-Cysteine + 1D-myo-inositol 2-deoxy-D-glucopyranoside + ATP → AMP + 2 H+ + cys-1D-myo-inositol 2-deoxy-D-glucopyranoside + Diphosphate | cytoplasm | - | XNR_RS12700 or XNR_RS25595 | -
MSHS: mycothiol synthase | cys-1D-myo-inositol 2-deoxy-D-glucopyranoside + Acetyl-CoA → mycothiol (reduced) + CoA | cytoplasm | - | XNR_RS16415 | -
LIPATPT: Lipoate-ATP adenylate transferase | ATP + Lipoate → lipoyl-AMP + Diphosphate | cytoplasm | 2.7.7.63, 6.3.1.20 | XNR_RS02385 | -
LIPAMPL: Lipoyl-adenylate protein ligase | lipoyl-AMP → H+ + lipoate (protein bound) + AMP | cytoplasm | - | XNR_RS02385 | -
LIPOCT: Lipoyl(octanoyl) transferase | H+ + Octanoyl-ACP (n-C8:0ACP) → acyl carrier protein + octanoate (protein bound) | cytoplasm | - | XNR_RS23220 | -
MALACPMT: Malonyl-[ACP] methyltransferase | S-Adenosyl-L-methionine + Malonyl-[acyl-carrier protein] → S-Adenosyl-L-homocysteine + Malonyl-[acyl-carrier protein] methyl ester | cytoplasm | - | - | -
OGMEACPS2: 3-Oxo-glutaryl-[ACP] methyl ester synthase | H+ + Malonyl-[acyl-carrier protein] methyl ester + Malonyl-[acyl-carrier protein] → 3-Oxo-glutaryl-[acyl-carrier protein] methyl ester + CO2 + acyl carrier protein | cytoplasm | - | XNR_RS22340 or XNR_RS00995 or XNR_RS22340 | -
OGMEACPR: 3-Oxo-glutaryl-[ACP] methyl ester reductase | 3-Oxo-glutaryl-[acyl-carrier protein] methyl ester + H+ + NADPH → NADP+ + 3-Hydroxyglutaryl-[acyl-carrier protein] methyl ester | cytoplasm | - | XNR_RS29300 or XNR_RS29155 or XNR_RS22095 or XNR_RS27235 or XNR_RS10170 or XNR_RS17750 or XNR_RS01765 or XNR_RS22095 or XNR_RS04475 or XNR_RS27235 or XNR_RS24800 or XNR_RS04485 or XNR_RS24710 or XNR_RS29300 or XNR_RS29155 or XNR_RS18940 or XNR_RS02895 or XNR_RS22095 or XNR_RS27235 | -
OGMEACPD: 3-Oxo-glutaryl-[ACP] methyl ester dehydratase | 3-Hydroxyglutaryl-[acyl-carrier protein] methyl ester → Enoylglutaryl-[acyl-carrier protein] methyl ester + H2O | cytoplasm | 4.2.1.59 | - | -
EGMEACPR: Enoylglutaryl-[ACP] methyl ester reductase | Enoylglutaryl-[acyl-carrier protein] methyl ester + H+ + NADPH → NADP+ + Glutaryl-[acyl-carrier protein] methyl ester | cytoplasm | 1.3.1.10 | XNR_RS24805 | -
OPMEACPS: 3-Oxo-pimeloyl-[ACP] methyl ester synthase | Glutaryl-[acyl-carrier protein] methyl ester + H+ + Malonyl-[acyl-carrier protein] → 3-Oxo-pimeloyl-[acyl-carrier protein] methyl ester + CO2 + acyl carrier protein | cytoplasm | - | XNR_RS22340 or XNR_RS00995 or XNR_RS22340 | -
OPMEACPR: 3-Oxo-pimeloyl-[ACP] methyl ester reductase | H+ + 3-Oxo-pimeloyl-[acyl-carrier protein] methyl ester + NADPH → NADP+ + 3-Hydroxypimeloyl-[acyl-carrier protein] methyl ester | cytoplasm | - | XNR_RS29300 or XNR_RS29155 or XNR_RS22095 or XNR_RS27235 or XNR_RS10170 or XNR_RS17750 or XNR_RS01765 or XNR_RS22095 or XNR_RS04475 or XNR_RS27235 or XNR_RS24800 or XNR_RS04485 or XNR_RS24710 or XNR_RS29300 or XNR_RS29155 or XNR_RS18940 or XNR_RS02895 or XNR_RS22095 or XNR_RS27235 | -
OPMEACPD: 3-Oxo-pimeloyl-[ACP] methyl ester dehydratase | 3-Hydroxypimeloyl-[acyl-carrier protein] methyl ester → Enoylpimeloyl-[acyl-carrier protein] methyl ester + H2O | cytoplasm | 4.2.1.59 | - | -
EPMEACPR: Enoylpimeloyl-[ACP] methyl ester reductase | Enoylpimeloyl-[acyl-carrier protein] methyl ester + NADPH + H+ → Pimeloyl-[acyl-carrier protein] methyl ester + NADP+ | cytoplasm | 1.3.1.10 | XNR_RS24805 | -
PMEACPE: Pimeloyl-[ACP] methyl ester esterase | H2O + Pimeloyl-[acyl-carrier protein] methyl ester → Methanol + Pimeloyl-[acyl-carrier protein] | cytoplasm | 3.1.1.85 | - | -
MOHMT: 3-methyl-2-oxobutanoate hydroxymethyltransferase | 5,10-Methylenetetrahydrofolate + 3-Methyl-2-oxobutanoate + H2O → 2-Dehydropantoate + 5,6,7,8-Tetrahydrofolate | cytoplasm | 2.1.2.11 | XNR_RS22900 | -
DPR: 2-dehydropantoate 2-reductase | 2-Dehydropantoate + NADPH + H+ → NADP+ + (R)-Pantoate | cytoplasm | 1.1.1.169 | SCO6562 | -
NADDP: NAD diphosphatase | H2O + NAD+ → 2 H+ + NMN + AMP | cytoplasm | 3.6.1.22, 3.6.1.9 | XNR_RS08030 | -
NMNAT: nicotinamide-nucleotide adenylyltransferase | ATP + H+ + NMN → NAD+ + Diphosphate | cytoplasm | 2.7.7.1, 2.7.7.18 | XNR_RS21580 | -
NADK: NAD kinase | ATP + NAD+ → NADP+ + H+ + ADP | cytoplasm | 2.7.1.23 | XNR_RS24965 | -
NADS2: NAD synthase (glutamine-hydrolysing) | L-Glutamine + Deamino-NAD+ + H2O + ATP → L-Glutamate + AMP + H+ + Diphosphate + NAD+ | cytoplasm | 6.3.5.1 | XNR_RS22915 | -
NNAM: nicotinamidase | Nicotinamide + H2O → Nicotinate + Ammonium | cytoplasm | 3.5.1.19 | XNR_RS08890 | -
OCTNLL: Octanoate non-lipoylated apo domain ligase | octanoate (n-C8:0) + H+ + ATP → AMP + octanoate (protein bound) + Diphosphate | cytoplasm | - | XNR_RS02385 | -
PCPpdsredO: peptidyl-carrier-protein phosphodiesterase (redO) | peptidyl carrier protein (redO) + H2O → apoprotein + Pantetheine 4'-phosphate + H+ | cytoplasm | - | XNR_RS15095 | -
PDX5POi: pyridoxine 5'-phosphate oxidase | O2 + Pyridoxine 5'-phosphate → Hydrogen peroxide + Pyridoxal 5'-phosphate | cytoplasm | 1.4.3.5 | XNR_RS11260 | -
PYDXPS: Pyridoxal 5-phosphate synthase | L-Glutamine + D-Ribulose 5-phosphate + Dihydroxyacetone phosphate → L-Glutamate + Pyridoxal 5'-phosphate + H+ + 3 H2O + Phosphate | cytoplasm | - | XNR_RS26425 and XNR_RS26420 | -
THRPS: threonine-phosphate synthase | L-Threonine + ATP → H+ + L-Threonine O-3-phosphate + ADP | cytoplasm | - | - | -
THRPD: threonine-phosphate decarboxylase | H+ + L-Threonine O-3-phosphate → D-1-Aminopropan-2-ol O-phosphate + CO2 | cytoplasm | - | - | -
TYRL: tyrosine lyase | S-Adenosyl-L-methionine + L-Tyrosine + NADPH → p-Cresol + NADP+ + L-Methionine + H+ + dehydroglycine + 5'-Deoxyadenosine | cytoplasm | 4.1.99.19 | XNR_RS23620 | -
ACPpdsact: acyl-carrier-protein phosphodiesterase (actinorhodin) | acyl carrier protein (specific to actinorhodin PKS) + H2O → apoprotein [acyl carrier protein] (ACT) + H+ + Pantetheine 4'-phosphate | cytoplasm | - | XNR_RS15095 | -
ACPSact: acyl-carrier protein synthase (actinorhodin) | apoprotein [acyl carrier protein] (ACT) + CoA → acyl carrier protein (specific to actinorhodin PKS) + Adenosine 3',5'-bisphosphate + H+ | cytoplasm | - | XNR_RS18690 | -
ACPpdscda: acyl-carrier-protein phosphodiesterase (calcium-dependent antibiotics) | acyl carrier protein (specific to CDA) + H2O → apoprotein [acyl carrier protein] (CDA) + H+ + Pantetheine 4'-phosphate | cytoplasm | - | XNR_RS15095 | -
ACPScda: acyl-carrier protein synthase (calcium-dependent antibiotics) | apoprotein [acyl carrier protein] (CDA) + CoA → acyl carrier protein (specific to CDA) + Adenosine 3',5'-bisphosphate + H+ | cytoplasm | - | XNR_RS28340 | -
ACPpdsredL: acyl-carrier-protein phosphodiesterase (redL) | acyl carrier protein (specific to RED(redL)) + H2O → H+ + Pantetheine 4'-phosphate + apoprotein [acyl carrier protein] (RED - redL) | cytoplasm | - | XNR_RS15095 | -
ACPSredL: acyl-carrier protein synthase (redL) | apoprotein [acyl carrier protein] (RED - redL) + CoA → H+ + acyl carrier protein (specific to RED(redL)) + Adenosine 3',5'-bisphosphate | cytoplasm | - | XNR_RS18690 | -
ACPpdsredN: acyl-carrier-protein phosphodiesterase (redN) | H2O + acyl carrier protein (specific to RED(redN)) → H+ + Pantetheine 4'-phosphate + apoprotein [acyl carrier protein] (RED - redN) | cytoplasm | - | XNR_RS15095 | -
ACPSredN: acyl-carrier protein synthase (redN) | CoA + apoprotein [acyl carrier protein] (RED - redN) → H+ + acyl carrier protein (specific to RED(redN)) + Adenosine 3',5'-bisphosphate | cytoplasm | - | XNR_RS18690 | -
ACPpdsredQ: acyl-carrier-protein phosphodiesterase (redQ) | acyl carrier protein (specific to RED(redQ)) + H2O → Pantetheine 4'-phosphate + apoprotein [acyl carrier protein] (RED - redQ) + H+ | cytoplasm | - | XNR_RS15095 | -
ACPSredQ: acyl-carrier protein synthase (redQ) | apoprotein [acyl carrier protein] (RED - redQ) + CoA → acyl carrier protein (specific to RED(redQ)) + H+ + Adenosine 3',5'-bisphosphate | cytoplasm | - | XNR_RS18690 | -